Organism: Homo sapiens

Associated metabolites:
TG(18:0/22:2(13Z,16Z)/20:3n6) (PMID 22342675); TG(18:0/22:2(13Z,16Z)/20:4(5Z,8Z,11Z,14Z)) (PMID 22342675); TG(18:0/22:2(13Z,16Z)/22:2(13Z,16Z)) (PMID 22342675); TG(18:0/22:2(13Z,16Z)/22:4(7Z,10Z,13Z,16Z)) (PMID 22342675); TG(18:0/22:2(13Z,16Z)/22:5(4Z,7Z,10Z,13Z,16Z)) (PMID 22342675); TG(18:0/22:2(13Z,16Z)/18:3(9Z,12Z,15Z)) (PMID 22342675); TG(18:0/22:2(13Z,16Z)/18:4(6Z,9Z,12Z,15Z)) (PMID 22342675); TG(18:0/22:2(13Z,16Z)/20:4(8Z,11Z,14Z,17Z)) (PMID 22342675); TG(18:0/22:2(13Z,16Z)/20:5(5Z,8Z,11Z,14Z,17Z)) (PMID 22342675); TG(18:0/22:2(13Z,16Z)/22:5(7Z,10Z,13Z,16Z,19Z)) (PMID 22342675); TG(18:0/22:2(13Z,16Z)/22:6(4Z,7Z,10Z,13Z,16Z,19Z)) (PMID 22342675); TG(18:0/22:2(13Z,16Z)/O-18:0) (PMID 22342675); TG(18:0/22:4(7Z,10Z,13Z,16Z)/18:0) (PMID 22342675); TG(18:0/22:4(7Z,10Z,13Z,16Z)/20:0) (PMID 22342675); TG(18:0/22:4(7Z,10Z,13Z,16Z)/22:0) (PMID 22342675); TG(18:0/22:4(7Z,10Z,13Z,16Z)/24:0) (PMID 22342675); TG(18:0/22:4(7Z,10Z,13Z,16Z)/14:1(9Z)) (PMID 22342675); TG(18:0/22:4(7Z,10Z,13Z,16Z)/16:1(9Z)) (PMID 22342675); TG(18:0/22:4(7Z,10Z,13Z,16Z)/18:1(11Z)) (PMID 22342675); TG(18:0/22:4(7Z,10Z,13Z,16Z)/18:1(9Z)) (PMID 22342675); TG(18:0/22:4(7Z,10Z,13Z,16Z)/20:1(11Z)) (PMID 22342675); TG(18:0/22:4(7Z,10Z,13Z,16Z)/20:3(5Z,8Z,11Z)) (PMID 22342675); TG(18:0/22:4(7Z,10Z,13Z,16Z)/22:1(13Z)) (PMID 22342675); TG(18:0/22:4(7Z,10Z,13Z,16Z)/24:1(15Z)) (PMID 22342675); TG(18:0/22:4(7Z,10Z,13Z,16Z)/18:2(9Z,12Z)) (PMID 22342675); TG(18:0/22:4(7Z,10Z,13Z,16Z)/18:3(6Z,9Z,12Z)) (PMID 22342675); TG(18:0/22:4(7Z,10Z,13Z,16Z)/20:2n6) (PMID 22342675); TG(18:0/22:4(7Z,10Z,13Z,16Z)/20:3n6) (PMID 22342675); TG(18:0/22:4(7Z,10Z,13Z,16Z)/20:4(5Z,8Z,11Z,14Z)) (PMID 22342675); TG(18:0/22:4(7Z,10Z,13Z,16Z)/22:2(13Z,16Z)) (PMID 22342675); TG(18:0/22:4(7Z,10Z,13Z,16Z)/22:4(7Z,10Z,13Z,16Z)) (PMID 22342675); TG(18:0/22:4(7Z,10Z,13Z,16Z)/22:5(4Z,7Z,10Z,13Z,16Z)) (PMID 22342675); TG(18:0/22:4(7Z,10Z,13Z,16Z)/18:3(9Z,12Z,15Z)) (PMID 22342675); TG(18:0/22:4(7Z,10Z,13Z,16Z)/18:4(6Z,9Z,12Z,15Z)) (PMID 22342675); TG(18:0/22:4(7Z,10Z,13Z,16Z)/20:4(8Z,11Z,14Z,17Z)) (PMID 22342675); TG(18:0/22:4(7Z,10Z,13Z,16Z)/20:5(5Z,8Z,11Z,14Z,17Z)) (PMID 22342675); TG(18:0/22:4(7Z,10Z,13Z,16Z)/22:5(7Z,10Z,13Z,16Z,19Z)) (PMID 22342675); TG(18:0/22:4(7Z,10Z,13Z,16Z)/22:6(4Z,7Z,10Z,13Z,16Z,19Z)) (PMID 22342675); TG(18:0/22:4(7Z,10Z,13Z,16Z)/O-18:0) (PMID 22342675); TG(18:0/22:5(4Z,7Z,10Z,13Z,16Z)/18:0) (PMID 22342675); TG(18:0/22:5(4Z,7Z,10Z,13Z,16Z)/20:0) (PMID 22342675); TG(18:0/22:5(4Z,7Z,10Z,13Z,16Z)/22:0) (PMID 22342675); TG(18:0/22:5(4Z,7Z,10Z,13Z,16Z)/24:0) (PMID 22342675); TG(18:0/22:5(4Z,7Z,10Z,13Z,16Z)/14:1(9Z)) (PMID 22342675); TG(18:0/22:5(4Z,7Z,10Z,13Z,16Z)/16:1(9Z)) (PMID 22342675); TG(18:0/22:5(4Z,7Z,10Z,13Z,16Z)/18:1(11Z)) (PMID 22342675); TG(18:0/22:5(4Z,7Z,10Z,13Z,16Z)/18:1(9Z)) (PMID 22342675); TG(18:0/22:5(4Z,7Z,10Z,13Z,16Z)/20:1(11Z)) (PMID 22342675); TG(18:0/22:5(4Z,7Z,10Z,13Z,16Z)/20:3(5Z,8Z,11Z)) (PMID 22342675); TG(18:0/22:5(4Z,7Z,10Z,13Z,16Z)/22:1(13Z)) (PMID 22342675); TG(18:0/22:5(4Z,7Z,10Z,13Z,16Z)/24:1(15Z)) (PMID 22342675); TG(18:0/22:5(4Z,7Z,10Z,13Z,16Z)/18:2(9Z,12Z)) (PMID 22342675); TG(18:0/22:5(4Z,7Z,10Z,13Z,16Z)/18:3(6Z,9Z,12Z)) (PMID 22342675); TG(18:0/22:5(4Z,7Z,10Z,13Z,16Z)/20:2n6) (PMID 22342675); TG(18:0/22:5(4Z,7Z,10Z,13Z,16Z)/20:3n6) (PMID 22342675); TG(18:0/22:5(4Z,7Z,10Z,13Z,16Z)/20:4(5Z,8Z,11Z,14Z)) (PMID 22342675); TG(18:0/22:5(4Z,7Z,10Z,13Z,16Z)/22:2(13Z,16Z)) (PMID 22342675); TG(18:0/22:5(4Z,7Z,10Z,13Z,16Z)/22:4(7Z,10Z,13Z,16Z)) (PMID 22342675); TG(18:0/22:5(4Z,7Z,10Z,13Z,16Z)/22:5(4Z,7Z,10Z,13Z,16Z)) (PMID 22342675); TG(18:0/22:5(4Z,7Z,10Z,13Z,16Z)/18:3(9Z,12Z,15Z)) (PMID 22342675); TG(18:0/22:5(4Z,7Z,10Z,13Z,16Z)/18:4(6Z,9Z,12Z,15Z)) (PMID 22342675); TG(18:0/22:5(4Z,7Z,10Z,13Z,16Z)/20:4(8Z,11Z,14Z,17Z)) (PMID 22342675); TG(18:0/22:5(4Z,7Z,10Z,13Z,16Z)/20:5(5Z,8Z,11Z,14Z,17Z)) (PMID 22342675); TG(18:0/22:5(4Z,7Z,10Z,13Z,16Z)/22:5(7Z,10Z,13Z,16Z,19Z)) (PMID 22342675); TG(18:0/22:5(4Z,7Z,10Z,13Z,16Z)/22:6(4Z,7Z,10Z,13Z,16Z,19Z)) (PMID 22342675); TG(18:0/22:5(4Z,7Z,10Z,13Z,16Z)/O-18:0) (PMID 22342675); TG(18:0/18:3(9Z,12Z,15Z)/18:0) (PMID 22342675); TG(18:0/18:3(9Z,12Z,15Z)/20:0) (PMID 22342675); TG(18:0/18:3(9Z,12Z,15Z)/22:0) (PMID 22342675); TG(18:0/18:3(9Z,12Z,15Z)/24:0) (PMID 22342675); TG(18:0/18:3(9Z,12Z,15Z)/14:1(9Z)) (PMID 22342675); TG(18:0/18:3(9Z,12Z,15Z)/16:1(9Z)) (PMID 22342675); TG(18:0/18:3(9Z,12Z,15Z)/18:1(11Z)) (PMID 22342675); TG(18:0/18:3(9Z,12Z,15Z)/18:1(9Z)) (PMID 22342675); TG(18:0/18:3(9Z,12Z,15Z)/20:1(11Z)) (PMID 22342675); TG(18:0/18:3(9Z,12Z,15Z)/20:3(5Z,8Z,11Z)) (PMID 22342675); TG(18:0/18:3(9Z,12Z,15Z)/22:1(13Z)) (PMID 22342675); TG(18:0/18:3(9Z,12Z,15Z)/24:1(15Z)) (PMID 22342675); TG(18:0/18:3(9Z,12Z,15Z)/18:2(9Z,12Z)) (PMID 22342675); TG(18:0/18:3(9Z,12Z,15Z)/18:3(6Z,9Z,12Z)) (PMID 22342675); TG(18:0/18:3(9Z,12Z,15Z)/20:2n6) (PMID 22342675); TG(18:0/18:3(9Z,12Z,15Z)/20:3n6) (PMID 22342675); TG(18:0/18:3(9Z,12Z,15Z)/20:4(5Z,8Z,11Z,14Z)) (PMID 22342675); TG(18:0/18:3(9Z,12Z,15Z)/22:2(13Z,16Z)) (PMID 22342675); TG(18:0/18:3(9Z,12Z,15Z)/22:4(7Z,10Z,13Z,16Z)) (PMID 22342675); TG(18:0/18:3(9Z,12Z,15Z)/22:5(4Z,7Z,10Z,13Z,16Z)) (PMID 22342675); TG(18:0/18:3(9Z,12Z,15Z)/18:3(9Z,12Z,15Z)) (PMID 22342675); TG(18:0/18:3(9Z,12Z,15Z)/18:4(6Z,9Z,12Z,15Z)) (PMID 22342675); TG(18:0/18:3(9Z,12Z,15Z)/20:4(8Z,11Z,14Z,17Z)) (PMID 22342675); TG(18:0/18:3(9Z,12Z,15Z)/20:5(5Z,8Z,11Z,14Z,17Z)) (PMID 22342675); TG(18:0/18:3(9Z,12Z,15Z)/22:5(7Z,10Z,13Z,16Z,19Z)) (PMID 22342675); TG(18:0/18:3(9Z,12Z,15Z)/22:6(4Z,7Z,10Z,13Z,16Z,19Z)) (PMID 22342675); TG(18:0/18:3(9Z,12Z,15Z)/O-18:0) (PMID 22342675); TG(18:0/18:4(6Z,9Z,12Z,15Z)/18:0) (PMID 22342675); TG(18:0/18:4(6Z,9Z,12Z,15Z)/20:0) (PMID 22342675); TG(18:0/18:4(6Z,9Z,12Z,15Z)/22:0) (PMID 22342675); TG(18:0/18:4(6Z,9Z,12Z,15Z)/24:0) (PMID 22342675); TG(18:0/18:4(6Z,9Z,12Z,15Z)/14:1(9Z)) (PMID 22342675); TG(18:0/18:4(6Z,9Z,12Z,15Z)/16:1(9Z)) (PMID 22342675); TG(18:0/18:4(6Z,9Z,12Z,15Z)/18:1(11Z)) (PMID 22342675); TG(18:0/18:4(6Z,9Z,12Z,15Z)/18:1(9Z)) (PMID 22342675); TG(18:0/18:4(6Z,9Z,12Z,15Z)/20:1(11Z)) (PMID 22342675); TG(18:0/18:4(6Z,9Z,12Z,15Z)/20:3(5Z,8Z,11Z)) (PMID 22342675); TG(18:0/18:4(6Z,9Z,12Z,15Z)/22:1(13Z)) (PMID 22342675); TG(18:0/18:4(6Z,9Z,12Z,15Z)/24:1(15Z)) (PMID 22342675); TG(18:0/18:4(6Z,9Z,12Z,15Z)/18:2(9Z,12Z)) (PMID 22342675); TG(18:0/18:4(6Z,9Z,12Z,15Z)/18:3(6Z,9Z,12Z)) (PMID 22342675); TG(18:0/18:4(6Z,9Z,12Z,15Z)/20:2n6) (PMID 22342675); TG(18:0/18:4(6Z,9Z,12Z,15Z)/20:3n6) (PMID 22342675); TG(18:0/18:4(6Z,9Z,12Z,15Z)/20:4(5Z,8Z,11Z,14Z)) (PMID 22342675); TG(18:0/18:4(6Z,9Z,12Z,15Z)/22:2(13Z,16Z)) (PMID 22342675); TG(18:0/18:4(6Z,9Z,12Z,15Z)/22:4(7Z,10Z,13Z,16Z)) (PMID 22342675); TG(18:0/18:4(6Z,9Z,12Z,15Z)/22:5(4Z,7Z,10Z,13Z,16Z)) (PMID 22342675); TG(18:0/18:4(6Z,9Z,12Z,15Z)/18:3(9Z,12Z,15Z)) (PMID 22342675); TG(18:0/18:4(6Z,9Z,12Z,15Z)/18:4(6Z,9Z,12Z,15Z)) (PMID 22342675); TG(18:0/18:4(6Z,9Z,12Z,15Z)/20:4(8Z,11Z,14Z,17Z)) (PMID 22342675); TG(18:0/18:4(6Z,9Z,12Z,15Z)/20:5(5Z,8Z,11Z,14Z,17Z)) (PMID 22342675); TG(18:0/18:4(6Z,9Z,12Z,15Z)/22:5(7Z,10Z,13Z,16Z,19Z)) (PMID 22342675); TG(18:0/18:4(6Z,9Z,12Z,15Z)/22:6(4Z,7Z,10Z,13Z,16Z,19Z)) (PMID 22342675); TG(18:0/18:4(6Z,9Z,12Z,15Z)/O-18:0) (PMID 22342675); TG(18:0/20:4(8Z,11Z,14Z,17Z)/18:0) (PMID 22342675); TG(18:0/20:4(8Z,11Z,14Z,17Z)/20:0) (PMID 22342675); TG(18:0/20:4(8Z,11Z,14Z,17Z)/22:0) (PMID 22342675); TG(18:0/20:4(8Z,11Z,14Z,17Z)/24:0) (PMID 22342675); TG(18:0/20:4(8Z,11Z,14Z,17Z)/14:1(9Z)) (PMID 22342675); TG(18:0/20:4(8Z,11Z,14Z,17Z)/16:1(9Z)) (PMID 22342675); TG(18:0/20:4(8Z,11Z,14Z,17Z)/18:1(11Z)) (PMID 22342675); TG(18:0/20:4(8Z,11Z,14Z,17Z)/18:1(9Z)) (PMID 22342675); TG(18:0/20:4(8Z,11Z,14Z,17Z)/20:1(11Z)) (PMID 22342675); TG(18:0/20:4(8Z,11Z,14Z,17Z)/20:3(5Z,8Z,11Z)) (PMID 22342675); TG(18:0/20:4(8Z,11Z,14Z,17Z)/22:1(13Z)) (PMID 22342675); TG(18:0/20:4(8Z,11Z,14Z,17Z)/24:1(15Z)) (PMID 22342675); TG(18:0/20:4(8Z,11Z,14Z,17Z)/18:2(9Z,12Z)) (PMID 22342675); TG(18:0/20:4(8Z,11Z,14Z,17Z)/18:3(6Z,9Z,12Z)) (PMID 22342675); TG(18:0/20:4(8Z,11Z,14Z,17Z)/20:2n6) (PMID 22342675); TG(18:0/20:4(8Z,11Z,14Z,17Z)/20:3n6) (PMID 22342675); TG(18:0/20:4(8Z,11Z,14Z,17Z)/20:4(5Z,8Z,11Z,14Z)) (PMID 22342675); TG(18:0/20:4(8Z,11Z,14Z,17Z)/22:2(13Z,16Z)) (PMID 22342675); TG(18:0/20:4(8Z,11Z,14Z,17Z)/22:4(7Z,10Z,13Z,16Z)) (PMID 22342675); TG(18:0/20:4(8Z,11Z,14Z,17Z)/22:5(4Z,7Z,10Z,13Z,16Z)) (PMID 22342675); TG(18:0/20:4(8Z,11Z,14Z,17Z)/18:3(9Z,12Z,15Z)) (PMID 22342675); TG(18:0/20:4(8Z,11Z,14Z,17Z)/18:4(6Z,9Z,12Z,15Z)) (PMID 22342675); TG(18:0/20:4(8Z,11Z,14Z,17Z)/20:4(8Z,11Z,14Z,17Z)) (PMID 22342675); TG(18:0/20:4(8Z,11Z,14Z,17Z)/20:5(5Z,8Z,11Z,14Z,17Z)) (PMID 22342675); TG(18:0/20:4(8Z,11Z,14Z,17Z)/22:5(7Z,10Z,13Z,16Z,19Z)) (PMID 22342675); TG(18:0/20:4(8Z,11Z,14Z,17Z)/22:6(4Z,7Z,10Z,13Z,16Z,19Z)) (PMID 22342675); TG(18:0/20:4(8Z,11Z,14Z,17Z)/O-18:0) (PMID 22342675); TG(18:0/20:5(5Z,8Z,11Z,14Z,17Z)/18:0) (PMID 22342675); TG(18:0/20:5(5Z,8Z,11Z,14Z,17Z)/20:0) (PMID 22342675); TG(18:0/20:5(5Z,8Z,11Z,14Z,17Z)/22:0) (PMID 22342675); TG(18:0/20:5(5Z,8Z,11Z,14Z,17Z)/24:0) (PMID 22342675); TG(18:0/20:5(5Z,8Z,11Z,14Z,17Z)/14:1(9Z)) (PMID 22342675); TG(18:0/20:5(5Z,8Z,11Z,14Z,17Z)/16:1(9Z)) (PMID 22342675); TG(18:0/20:5(5Z,8Z,11Z,14Z,17Z)/18:1(11Z)) (PMID 22342675); TG(18:0/20:5(5Z,8Z,11Z,14Z,17Z)/18:1(9Z)) (PMID 22342675); TG(18:0/20:5(5Z,8Z,11Z,14Z,17Z)/20:1(11Z)) (PMID 22342675); TG(18:0/20:5(5Z,8Z,11Z,14Z,17Z)/20:3(5Z,8Z,11Z)) (PMID 22342675); TG(18:0/20:5(5Z,8Z,11Z,14Z,17Z)/22:1(13Z)) (PMID 22342675); TG(18:0/20:5(5Z,8Z,11Z,14Z,17Z)/24:1(15Z)) (PMID 22342675); TG(18:0/20:5(5Z,8Z,11Z,14Z,17Z)/18:2(9Z,12Z)) (PMID 22342675); TG(18:0/20:5(5Z,8Z,11Z,14Z,17Z)/18:3(6Z,9Z,12Z)) (PMID 22342675); TG(18:0/20:5(5Z,8Z,11Z,14Z,17Z)/20:2n6) (PMID 22342675); TG(18:0/20:5(5Z,8Z,11Z,14Z,17Z)/20:3n6) (PMID 22342675); TG(18:0/20:5(5Z,8Z,11Z,14Z,17Z)/20:4(5Z,8Z,11Z,14Z)) (PMID 22342675); TG(18:0/20:5(5Z,8Z,11Z,14Z,17Z)/22:2(13Z,16Z)) (PMID 22342675); TG(18:0/20:5(5Z,8Z,11Z,14Z,17Z)/22:4(7Z,10Z,13Z,16Z)) (PMID 22342675); TG(18:0/20:5(5Z,8Z,11Z,14Z,17Z)/22:5(4Z,7Z,10Z,13Z,16Z)) (PMID 22342675); TG(18:0/20:5(5Z,8Z,11Z,14Z,17Z)/18:3(9Z,12Z,15Z)) (PMID 22342675); TG(18:0/20:5(5Z,8Z,11Z,14Z,17Z)/18:4(6Z,9Z,12Z,15Z)) (PMID 22342675); TG(18:0/20:5(5Z,8Z,11Z,14Z,17Z)/20:4(8Z,11Z,14Z,17Z)) (PMID 22342675); TG(18:0/20:5(5Z,8Z,11Z,14Z,17Z)/20:5(5Z,8Z,11Z,14Z,17Z)) (PMID 22342675); TG(18:0/20:5(5Z,8Z,11Z,14Z,17Z)/22:5(7Z,10Z,13Z,16Z,19Z)) (PMID 22342675); TG(18:0/20:5(5Z,8Z,11Z,14Z,17Z)/22:6(4Z,7Z,10Z,13Z,16Z,19Z)) (PMID 22342675); TG(18:0/20:5(5Z,8Z,11Z,14Z,17Z)/O-18:0) (PMID 22342675); TG(18:0/22:5(7Z,10Z,13Z,16Z,19Z)/18:0) (PMID 22342675); TG(18:0/22:5(7Z,10Z,13Z,16Z,19Z)/20:0) (PMID 22342675); TG(18:0/22:5(7Z,10Z,13Z,16Z,19Z)/22:0) (PMID 22342675); TG(18:0/22:5(7Z,10Z,13Z,16Z,19Z)/24:0) (PMID 22342675); TG(18:0/22:5(7Z,10Z,13Z,16Z,19Z)/14:1(9Z)) (PMID 22342675); TG(18:0/22:5(7Z,10Z,13Z,16Z,19Z)/16:1(9Z)) (PMID 22342675); TG(18:0/22:5(7Z,10Z,13Z,16Z,19Z)/18:1(11Z)) (PMID 22342675); TG(18:0/22:5(7Z,10Z,13Z,16Z,19Z)/18:1(9Z)) (PMID 22342675); TG(18:0/22:5(7Z,10Z,13Z,16Z,19Z)/20:1(11Z)) (PMID 22342675); TG(18:0/22:5(7Z,10Z,13Z,16Z,19Z)/20:3(5Z,8Z,11Z)) (PMID 22342675); TG(18:0/22:5(7Z,10Z,13Z,16Z,19Z)/22:1(13Z)) (PMID 22342675); TG(18:0/22:5(7Z,10Z,13Z,16Z,19Z)/24:1(15Z)) (PMID 22342675); TG(18:0/22:5(7Z,10Z,13Z,16Z,19Z)/18:2(9Z,12Z)) (PMID 22342675); TG(18:0/22:5(7Z,10Z,13Z,16Z,19Z)/18:3(6Z,9Z,12Z)) (PMID 22342675); TG(18:0/22:5(7Z,10Z,13Z,16Z,19Z)/20:2n6) (PMID 22342675); TG(18:0/22:5(7Z,10Z,13Z,16Z,19Z)/20:3n6) (PMID 22342675); TG(18:0/22:5(7Z,10Z,13Z,16Z,19Z)/20:4(5Z,8Z,11Z,14Z)) (PMID 22342675); TG(18:0/22:5(7Z,10Z,13Z,16Z,19Z)/22:2(13Z,16Z)) (PMID 22342675); TG(18:0/22:5(7Z,10Z,13Z,16Z,19Z)/22:4(7Z,10Z,13Z,16Z)) (PMID 22342675); TG(18:0/22:5(7Z,10Z,13Z,16Z,19Z)/22:5(4Z,7Z,10Z,13Z,16Z)) (PMID 22342675); TG(18:0/22:5(7Z,10Z,13Z,16Z,19Z)/18:3(9Z,12Z,15Z)) (PMID 22342675); TG(18:0/22:5(7Z,10Z,13Z,16Z,19Z)/18:4(6Z,9Z,12Z,15Z)) (PMID 22342675); TG(18:0/22:5(7Z,10Z,13Z,16Z,19Z)/20:4(8Z,11Z,14Z,17Z)) (PMID 22342675); TG(18:0/22:5(7Z,10Z,13Z,16Z,19Z)/20:5(5Z,8Z,11Z,14Z,17Z)) (PMID 22342675); TG(18:0/22:5(7Z,10Z,13Z,16Z,19Z)/22:5(7Z,10Z,13Z,16Z,19Z)) (PMID 22342675); TG(18:0/22:5(7Z,10Z,13Z,16Z,19Z)/22:6(4Z,7Z,10Z,13Z,16Z,19Z)) (PMID 22342675); TG(18:0/22:5(7Z,10Z,13Z,16Z,19Z)/O-18:0) (PMID 22342675); TG(18:0/22:6(4Z,7Z,10Z,13Z,16Z,19Z)/18:0) (PMID 22342675); TG(18:0/22:6(4Z,7Z,10Z,13Z,16Z,19Z)/20:0) (PMID 22342675); TG(18:0/22:6(4Z,7Z,10Z,13Z,16Z,19Z)/22:0) (PMID 22342675); TG(18:0/22:6(4Z,7Z,10Z,13Z,16Z,19Z)/24:0) (PMID 22342675); TG(18:0/22:6(4Z,7Z,10Z,13Z,16Z,19Z)/14:1(9Z)) (PMID 22342675); TG(18:0/22:6(4Z,7Z,10Z,13Z,16Z,19Z)/16:1(9Z)) (PMID 22342675); TG(18:0/22:6(4Z,7Z,10Z,13Z,16Z,19Z)/18:1(11Z)) (PMID 22342675); TG(18:0/22:6(4Z,7Z,10Z,13Z,16Z,19Z)/18:1(9Z)) (PMID 22342675); TG(18:0/22:6(4Z,7Z,10Z,13Z,16Z,19Z)/20:1(11Z)) (PMID 22342675); TG(18:0/22:6(4Z,7Z,10Z,13Z,16Z,19Z)/20:3(5Z,8Z,11Z)) (PMID 22342675); TG(18:0/22:6(4Z,7Z,10Z,13Z,16Z,19Z)/22:1(13Z)) (PMID 22342675); TG(18:0/22:6(4Z,7Z,10Z,13Z,16Z,19Z)/24:1(15Z)) (PMID 22342675); TG(18:0/22:6(4Z,7Z,10Z,13Z,16Z,19Z)/18:2(9Z,12Z)) (PMID 22342675); TG(18:0/22:6(4Z,7Z,10Z,13Z,16Z,19Z)/18:3(6Z,9Z,12Z)) (PMID 22342675); TG(18:0/22:6(4Z,7Z,10Z,13Z,16Z,19Z)/20:2n6) (PMID 22342675); TG(18:0/22:6(4Z,7Z,10Z,13Z,16Z,19Z)/20:3n6) (PMID 22342675); TG(18:0/22:6(4Z,7Z,10Z,13Z,16Z,19Z)/20:4(5Z,8Z,11Z,14Z)) (PMID 22342675); TG(18:0/22:6(4Z,7Z,10Z,13Z,16Z,19Z)/22:2(13Z,16Z)) (PMID 22342675); TG(18:0/22:6(4Z,7Z,10Z,13Z,16Z,19Z)/22:4(7Z,10Z,13Z,16Z)) (PMID 22342675); TG(18:0/22:6(4Z,7Z,10Z,13Z,16Z,19Z)/22:5(4Z,7Z,10Z,13Z,16Z)) (PMID 22342675); TG(18:0/22:6(4Z,7Z,10Z,13Z,16Z,19Z)/18:3(9Z,12Z,15Z)) (PMID 22342675); TG(18:0/22:6(4Z,7Z,10Z,13Z,16Z,19Z)/18:4(6Z,9Z,12Z,15Z)) (PMID 22342675); TG(18:0/22:6(4Z,7Z,10Z,13Z,16Z,19Z)/20:4(8Z,11Z,14Z,17Z)) (PMID 22342675); TG(18:0/22:6(4Z,7Z,10Z,13Z,16Z,19Z)/20:5(5Z,8Z,11Z,14Z,17Z)) (PMID 22342675); TG(18:0/22:6(4Z,7Z,10Z,13Z,16Z,19Z)/22:5(7Z,10Z,13Z,16Z,19Z)) (PMID 22342675); TG(18:0/22:6(4Z,7Z,10Z,13Z,16Z,19Z)/22:6(4Z,7Z,10Z,13Z,16Z,19Z)) (PMID 22342675); TG(18:0/22:6(4Z,7Z,10Z,13Z,16Z,19Z)/O-18:0) (PMID 22342675); TG(18:0/O-18:0/18:0) (PMID 22342675); TG(18:0/O-18:0/20:0) (PMID 22342675); TG(18:0/O-18:0/22:0) (PMID 22342675); TG(18:0/O-18:0/24:0) (PMID 22342675); TG(18:0/O-18:0/14:1(9Z)) (PMID 22342675); TG(18:0/O-18:0/16:1(9Z)) (PMID 22342675); TG(18:0/O-18:0/18:1(11Z)) (PMID 22342675); TG(18:0/O-18:0/18:1(9Z)) (PMID 22342675); TG(18:0/O-18:0/20:1(11Z)) (PMID 22342675); TG(18:0/O-18:0/20:3(5Z,8Z,11Z)) (PMID 22342675); TG(18:0/O-18:0/22:1(13Z)) (PMID 22342675); TG(18:0/O-18:0/24:1(15Z)) (PMID 22342675); TG(18:0/O-18:0/18:2(9Z,12Z)) (PMID 22342675); TG(18:0/O-18:0/18:3(6Z,9Z,12Z)) (PMID 22342675); TG(18:0/O-18:0/20:2n6) (PMID 22342675); TG(18:0/O-18:0/20:3n6) (PMID 22342675); TG(18:0/O-18:0/20:4(5Z,8Z,11Z,14Z)) (PMID 22342675); TG(18:0/O-18:0/22:2(13Z,16Z)) (PMID 22342675); TG(18:0/O-18:0/22:4(7Z,10Z,13Z,16Z)) (PMID 22342675); TG(18:0/O-18:0/22:5(4Z,7Z,10Z,13Z,16Z)) (PMID 22342675); TG(18:0/O-18:0/18:3(9Z,12Z,15Z)) (PMID 22342675); TG(18:0/O-18:0/18:4(6Z,9Z,12Z,15Z)) (PMID 22342675); TG(18:0/O-18:0/20:4(8Z,11Z,14Z,17Z)) (PMID 22342675); TG(18:0/O-18:0/20:5(5Z,8Z,11Z,14Z,17Z)) (PMID 22342675); TG(18:0/O-18:0/22:5(7Z,10Z,13Z,16Z,19Z)) (PMID 22342675); TG(18:0/O-18:0/22:6(4Z,7Z,10Z,13Z,16Z,19Z)) (PMID 22342675); TG(20:0/14:0/20:0) (PMID 22342675); TG(20:0/14:0/22:0) (PMID 22342675); TG(20:0/14:0/24:0) (PMID 22342675); TG(20:0/14:0/14:1(9Z)) (PMID 22342675); TG(20:0/14:0/16:1(9Z)) (PMID 22342675); TG(20:0/14:0/18:1(11Z)) (PMID 22342675); TG(20:0/14:0/18:1(9Z)) (PMID 22342675); TG(20:0/14:0/20:1(11Z)) (PMID 22342675); TG(20:0/14:0/20:3(5Z,8Z,11Z)) (PMID 22342675); TG(20:0/14:0/22:1(13Z)) (PMID 22342675); TG(20:0/14:0/24:1(15Z)) (PMID 22342675); TG(20:0/14:0/18:2(9Z,12Z)) (PMID 22342675); TG(20:0/14:0/18:3(6Z,9Z,12Z)) (PMID 22342675); TG(20:0/14:0/20:2n6) (PMID 22342675); TG(20:0/14:0/20:3n6) (PMID 22342675); TG(20:0/14:0/20:4(5Z,8Z,11Z,14Z)) (PMID 22342675); TG(20:0/14:0/22:2(13Z,16Z)) (PMID 22342675); TG(20:0/14:0/22:4(7Z,10Z,13Z,16Z)) (PMID 22342675); TG(20:0/14:0/22:5(4Z,7Z,10Z,13Z,16Z)) (PMID 22342675); TG(20:0/14:0/18:3(9Z,12Z,15Z)) (PMID 22342675); TG(20:0/14:0/18:4(6Z,9Z,12Z,15Z)) (PMID 22342675); TG(20:0/14:0/20:4(8Z,11Z,14Z,17Z)) (PMID 22342675); TG(20:0/14:0/20:5(5Z,8Z,11Z,14Z,17Z)) (PMID 22342675); TG(20:0/14:0/22:5(7Z,10Z,13Z,16Z,19Z)) (PMID 22342675); TG(20:0/14:0/22:6(4Z,7Z,10Z,13Z,16Z,19Z)) (PMID 22342675); TG(20:0/14:0/O-18:0) (PMID 22342675); TG(20:0/15:0/20:0) (PMID 22342675); TG(20:0/15:0/22:0) (PMID 22342675); TG(20:0/15:0/24:0) (PMID 22342675); TG(20:0/15:0/14:1(9Z)) (PMID 22342675); TG(20:0/15:0/16:1(9Z)) (PMID 22342675); TG(20:0/15:0/18:1(11Z)) (PMID 22342675); TG(20:0/15:0/18:1(9Z)) (PMID 22342675); TG(20:0/15:0/20:1(11Z)) (PMID 22342675); TG(20:0/15:0/20:3(5Z,8Z,11Z)) (PMID 22342675); TG(20:0/15:0/22:1(13Z)) (PMID 22342675); TG(20:0/15:0/24:1(15Z)) (PMID 22342675); TG(20:0/15:0/18:2(9Z,12Z)) (PMID 22342675); TG(20:0/15:0/18:3(6Z,9Z,12Z)) (PMID 22342675); TG(20:0/15:0/20:2n6) (PMID 22342675); TG(20:0/15:0/20:3n6) (PMID 22342675); TG(20:0/15:0/20:4(5Z,8Z,11Z,14Z)) (PMID 22342675); TG(20:0/15:0/22:2(13Z,16Z)) (PMID 22342675); TG(20:0/15:0/22:4(7Z,10Z,13Z,16Z)) (PMID 22342675); TG(20:0/15:0/22:5(4Z,7Z,10Z,13Z,16Z)) (PMID 22342675); TG(20:0/15:0/18:3(9Z,12Z,15Z)) (PMID 22342675); TG(20:0/15:0/18:4(6Z,9Z,12Z,15Z)) (PMID 22342675); TG(20:0/15:0/20:4(8Z,11Z,14Z,17Z)) (PMID 22342675); TG(20:0/15:0/20:5(5Z,8Z,11Z,14Z,17Z)) (PMID 22342675); TG(20:0/15:0/22:5(7Z,10Z,13Z,16Z,19Z)) (PMID 22342675); TG(20:0/15:0/22:6(4Z,7Z,10Z,13Z,16Z,19Z)) (PMID 22342675); TG(20:0/15:0/O-18:0) (PMID 22342675); TG(20:0/16:0/20:0) (PMID 22342675); TG(20:0/16:0/22:0) (PMID 22342675); TG(20:0/16:0/24:0) (PMID 22342675); TG(20:0/16:0/14:1(9Z)) (PMID 22342675); TG(20:0/16:0/16:1(9Z)) (PMID 22342675); TG(20:0/16:0/18:1(11Z)) (PMID 22342675); TG(20:0/16:0/18:1(9Z)) (PMID 22342675); TG(20:0/16:0/20:1(11Z)) (PMID 22342675); TG(20:0/16:0/20:3(5Z,8Z,11Z)) (PMID 22342675); TG(20:0/16:0/22:1(13Z)) (PMID 22342675); TG(20:0/16:0/24:1(15Z)) (PMID 22342675); TG(20:0/16:0/18:2(9Z,12Z)) (PMID 22342675); TG(20:0/16:0/18:3(6Z,9Z,12Z)) (PMID 22342675); TG(20:0/16:0/20:2n6) (PMID 22342675); TG(20:0/16:0/20:3n6) (PMID 22342675); TG(20:0/16:0/20:4(5Z,8Z,11Z,14Z)) (PMID 22342675); TG(20:0/16:0/22:2(13Z,16Z)) (PMID 22342675); TG(20:0/16:0/22:4(7Z,10Z,13Z,16Z)) (PMID 22342675); TG(20:0/16:0/22:5(4Z,7Z,10Z,13Z,16Z)) (PMID 22342675); TG(20:0/16:0/18:3(9Z,12Z,15Z)) (PMID 22342675); TG(20:0/16:0/18:4(6Z,9Z,12Z,15Z)) (PMID 22342675); TG(20:0/16:0/20:4(8Z,11Z,14Z,17Z)) (PMID 22342675); TG(20:0/16:0/20:5(5Z,8Z,11Z,14Z,17Z)) (PMID 22342675); TG(20:0/16:0/22:5(7Z,10Z,13Z,16Z,19Z)) (PMID 22342675); TG(20:0/16:0/22:6(4Z,7Z,10Z,13Z,16Z,19Z)) (PMID 22342675); TG(20:0/16:0/O-18:0) (PMID 22342675); TG(20:0/18:0/20:0) (PMID 22342675); TG(20:0/18:0/22:0) (PMID 22342675); TG(20:0/18:0/24:0) (PMID 22342675); TG(20:0/18:0/14:1(9Z)) (PMID 22342675); TG(20:0/18:0/16:1(9Z)) (PMID 22342675); TG(20:0/18:0/18:1(11Z)) (PMID 22342675); TG(20:0/18:0/18:1(9Z)) (PMID 22342675); TG(20:0/18:0/20:1(11Z)) (PMID 22342675); TG(20:0/18:0/20:3(5Z,8Z,11Z)) (PMID 22342675); TG(20:0/18:0/22:1(13Z)) (PMID 22342675); TG(20:0/18:0/24:1(15Z)) (PMID 22342675); TG(20:0/18:0/18:2(9Z,12Z)) (PMID 22342675); TG(20:0/18:0/18:3(6Z,9Z,12Z)) (PMID 22342675); TG(20:0/18:0/20:2n6) (PMID 22342675); TG(20:0/18:0/20:3n6) (PMID 22342675); TG(20:0/18:0/20:4(5Z,8Z,11Z,14Z)) (PMID 22342675); TG(20:0/18:0/22:2(13Z,16Z)) (PMID 22342675); TG(20:0/18:0/22:4(7Z,10Z,13Z,16Z)) (PMID 22342675); TG(20:0/18:0/22:5(4Z,7Z,10Z,13Z,16Z)) (PMID 22342675); TG(20:0/18:0/18:3(9Z,12Z,15Z)) (PMID 22342675); TG(20:0/18:0/18:4(6Z,9Z,12Z,15Z)) (PMID 22342675); TG(20:0/18:0/20:4(8Z,11Z,14Z,17Z)) (PMID 22342675); TG(20:0/18:0/20:5(5Z,8Z,11Z,14Z,17Z)) (PMID 22342675); TG(20:0/18:0/22:5(7Z,10Z,13Z,16Z,19Z)) (PMID 22342675); TG(20:0/18:0/22:6(4Z,7Z,10Z,13Z,16Z,19Z)) (PMID 22342675); TG(20:0/18:0/O-18:0) (PMID 22342675); TG(20:0/20:0/20:0) (PMID 22342675); TG(20:0/20:0/22:0) (PMID 22342675); TG(20:0/20:0/24:0) (PMID 22342675); TG(20:0/20:0/14:1(9Z)) (PMID 22342675); TG(20:0/20:0/16:1(9Z)) (PMID 22342675); TG(20:0/20:0/18:1(11Z)) (PMID 22342675); TG(20:0/20:0/18:1(9Z)) (PMID 22342675); TG(20:0/20:0/20:3(5Z,8Z,11Z)) (PMID 22342675); TG(20:0/20:0/22:1(13Z)) (PMID 22342675); TG(20:0/20:0/24:1(15Z)) (PMID 22342675); TG(20:0/20:0/18:2(9Z,12Z)) (PMID 22342675); TG(20:0/20:0/18:3(6Z,9Z,12Z)) (PMID 22342675); TG(20:0/20:0/20:2n6) (PMID 22342675); TG(20:0/20:0/20:3n6) (PMID 22342675); TG(20:0/20:0/22:2(13Z,16Z)) (PMID 22342675); TG(20:0/20:0/22:4(7Z,10Z,13Z,16Z)) (PMID 22342675); TG(20:0/20:0/22:5(4Z,7Z,10Z,13Z,16Z)) (PMID 22342675); TG(20:0/20:0/18:3(9Z,12Z,15Z)) (PMID 22342675); TG(20:0/20:0/18:4(6Z,9Z,12Z,15Z)) (PMID 22342675); TG(20:0/20:0/20:4(8Z,11Z,14Z,17Z)) (PMID 22342675); TG(20:0/20:0/20:5(5Z,8Z,11Z,14Z,17Z)) (PMID 22342675); TG(20:0/20:0/22:5(7Z,10Z,13Z,16Z,19Z)) (PMID 22342675); TG(20:0/20:0/22:6(4Z,7Z,10Z,13Z,16Z,19Z)) (PMID 22342675); TG(20:0/20:0/O-18:0) (PMID 22342675); TG(20:0/22:0/20:0) (PMID 22342675); TG(20:0/22:0/22:0) (PMID 22342675); TG(20:0/22:0/24:0) (PMID 22342675); TG(20:0/22:0/14:1(9Z)) (PMID 22342675); TG(20:0/22:0/16:1(9Z)) (PMID 22342675); TG(20:0/22:0/18:1(11Z)) (PMID 22342675); TG(20:0/22:0/18:1(9Z)) (PMID 22342675); TG(20:0/22:0/20:1(11Z)) (PMID 22342675); TG(20:0/22:0/20:3(5Z,8Z,11Z)) (PMID 22342675); TG(20:0/22:0/22:1(13Z)) (PMID 22342675); TG(20:0/22:0/24:1(15Z)) (PMID 22342675); TG(20:0/22:0/18:2(9Z,12Z)) (PMID 22342675); TG(20:0/22:0/18:3(6Z,9Z,12Z)) (PMID 22342675); TG(20:0/22:0/20:2n6) (PMID 22342675); TG(20:0/22:0/20:3n6) (PMID 22342675); TG(20:0/22:0/20:4(5Z,8Z,11Z,14Z)) (PMID 22342675); TG(20:0/22:0/22:2(13Z,16Z)) (PMID 22342675); TG(20:0/22:0/22:4(7Z,10Z,13Z,16Z)) (PMID 22342675); TG(20:0/22:0/22:5(4Z,7Z,10Z,13Z,16Z)) (PMID 22342675); TG(20:0/22:0/18:3(9Z,12Z,15Z)) (PMID 22342675); TG(20:0/22:0/18:4(6Z,9Z,12Z,15Z)) (PMID 22342675); TG(20:0/22:0/20:4(8Z,11Z,14Z,17Z)) (PMID 22342675); TG(20:0/22:0/20:5(5Z,8Z,11Z,14Z,17Z)) (PMID 22342675); TG(20:0/22:0/22:5(7Z,10Z,13Z,16Z,19Z)) (PMID 22342675); TG(20:0/22:0/22:6(4Z,7Z,10Z,13Z,16Z,19Z)) (PMID 22342675); TG(20:0/22:0/O-18:0) (PMID 22342675); TG(20:0/24:0/20:0) (PMID 22342675); TG(20:0/24:0/22:0) (PMID 22342675); TG(20:0/24:0/24:0) (PMID 22342675); TG(20:0/24:0/14:1(9Z)) (PMID 22342675); TG(20:0/24:0/16:1(9Z)) (PMID 22342675); TG(20:0/24:0/18:1(11Z)) (PMID 22342675); TG(20:0/24:0/18:1(9Z)) (PMID 22342675); TG(20:0/24:0/20:1(11Z)) (PMID 22342675); TG(20:0/24:0/20:3(5Z,8Z,11Z)) (PMID 22342675); TG(20:0/24:0/22:1(13Z)) (PMID 22342675); TG(20:0/24:0/24:1(15Z)) (PMID 22342675); TG(20:0/24:0/18:2(9Z,12Z)) (PMID 22342675); TG(20:0/24:0/18:3(6Z,9Z,12Z)) (PMID 22342675); TG(20:0/24:0/20:2n6) (PMID 22342675); TG(20:0/24:0/20:3n6) (PMID 22342675); TG(20:0/24:0/20:4(5Z,8Z,11Z,14Z)) (PMID 22342675); TG(20:0/24:0/22:2(13Z,16Z)) (PMID 22342675); TG(20:0/24:0/22:4(7Z,10Z,13Z,16Z)) (PMID 22342675); TG(20:0/24:0/22:5(4Z,7Z,10Z,13Z,16Z)) (PMID 22342675); TG(20:0/24:0/18:3(9Z,12Z,15Z)) (PMID 22342675); TG(20:0/24:0/18:4(6Z,9Z,12Z,15Z)) (PMID 22342675); TG(20:0/24:0/20:4(8Z,11Z,14Z,17Z)) (PMID 22342675); TG(20:0/24:0/20:5(5Z,8Z,11Z,14Z,17Z)) (PMID 22342675); TG(20:0/24:0/22:5(7Z,10Z,13Z,16Z,19Z)) (PMID 22342675); TG(20:0/24:0/22:6(4Z,7Z,10Z,13Z,16Z,19Z)) (PMID 22342675); TG(20:0/24:0/O-18:0) (PMID 22342675); TG(20:0/14:1(9Z)/20:0) (PMID 22342675); TG(20:0/14:1(9Z)/22:0) (PMID 22342675); TG(20:0/14:1(9Z)/24:0) (PMID 22342675); TG(20:0/14:1(9Z)/14:1(9Z)) (PMID 22342675); TG(20:0/14:1(9Z)/16:1(9Z)) (PMID 22342675); TG(20:0/14:1(9Z)/18:1(11Z)) (PMID 22342675)

Protein: Apolipoprotein B-100 (gene APOB, UniProt P04114, HMDBP02081, locus 2p24-p23); also called Apo B-100, Apo B-48, Apolipoprotein B-48 (part 8 of 36)